Starch and sucrose metabolism in Anaerolinea thermophila UNI-1
Subsystem of KBase model GCF_000199675.1, a genome-scale metabolic model of Anaerolinea thermophila UNI-1. It holds 12 reactions and 12 genes.
The model file names no subsystems; reactions are grouped by the subsystem or pathway that their identifiers have in BiGG, VMH, KEGG or MetaCyc, so a group may be only a fragment of its pathway.

1. ATP:alpha-D-glucose-1-phosphate adenylyltransferase (rxn00695_c0), EC 2.7.7.27
   ATP + Glucose-1-phosphate <=> PPi + ADPglucose  (cytosol)
   Genes: ANT_RS14450

2. alpha,alpha-Trehalose:orthophosphate beta-D-glucosyltransferase (rxn01966_c0), EC 2.4.1.64
   Phosphate + TRHL <=> D-Glucose + beta-D-Glucose 1-phosphate  (cytosol)
   Genes: ANT_RS12430

3. Amylomaltase (maltotetraose) (rxn08127_c0), EC 2.4.1.25, 2.4.1.8, 3.2.1.20
   Maltose + Maltotetraose <=> D-Glucose + Maltopentaose  (cytosol)
   Genes: ANT_RS10515

4. Maltose:phosphate 1-beta-D-glucosyltransferase (rxn01132_c0), EC 2.4.1.8
   Phosphate + Maltose <=> D-Glucose + beta-D-Glucose 1-phosphate  (cytosol)
   Genes: ANT_RS12430

5. Amylomaltase (maltopentaose) (rxn08128_c0), EC 2.4.1.25, 2.4.1.8, 3.2.1.20
   Maltose + Maltopentaose <=> D-Glucose + Maltohexaose  (cytosol)
   Genes: ANT_RS10515

6. Amylomaltase (maltotriose) (rxn08126_c0), EC 2.4.1.25, 2.4.1.8, 3.2.1.20
   Maltose + Amylotriose <=> D-Glucose + Maltotetraose  (cytosol)
   Genes: ANT_RS10515

7. Maltodextrin glucosidase (maltotriose) (rxn05746_c0), EC 2.4.1.8, 3.2.1.20
   H2O + Amylotriose <=> D-Glucose + Maltose  (cytosol)
   Genes: ANT_RS08120

8. maltose glucohydrolase (rxn00022_c0), EC 3.2.1.20
   H2O + Maltose => 2 D-Glucose  (cytosol)
   Genes: ANT_RS08120 or ANT_RS15225

9. beta-D-Glucose 1-phosphate 1,6-phosphomutase (rxn01967_c0), EC 5.4.2.6
   beta-D-Glucose 1-phosphate <=> beta-D-Glucose 6-phosphate  (cytosol)
   Genes: ANT_RS12435

10. cellobiose glucohydrolase (rxn00020_c0), EC 3.2.1.21
   H2O + CELB => 2 beta-D-Glucose  (cytosol)
   Genes: ANT_RS12440 and ANT_RS09390 and ANT_RS05575 and ANT_RS02755 and ANT_RS08790

11. Sucrose 6-phosphate fructohydrolase (rxn02760_c0), EC 3.2.1.26
   H2O + 6-Phosphosucrose <=> D-glucose-6-phosphate + D-Fructose  (cytosol)
   Genes: ANT_RS09445

12. cellobiose glucohydrolase (rxn00222_c0), EC 3.2.1.21, 3.2.1.74
   H2O + CELB => 2 D-Glucose  (cytosol)
   Genes: ANT_RS12440 and ANT_RS09390 and ANT_RS05575 and ANT_RS02755 and ANT_RS08790

Genes: ANT_RS08120, ANT_RS15225, ANT_RS10515, ANT_RS14450, ANT_RS12430, ANT_RS12440, ANT_RS09390, ANT_RS05575, ANT_RS02755, ANT_RS08790, ANT_RS12435, ANT_RS09445